37734.92 (emmamglass/PATHGENN): Ubiquinone and other terpenoid-quinone biosynthesis
Organism: Enterococcus casseliflavus
22 reactions and 20 genes.
The model file names no subsystems; reactions are grouped by the subsystem or pathway that their identifiers have in BiGG, VMH, KEGG or MetaCyc, so a group may be only a fragment of its pathway.
Identifiers like cku:UL82_00420 are KEGG genes, often of other species, which seem to stand in for this genome's matching genes.

1. Tyrosine Transaminase (rxn37937_c), EC 2.6.1.1, 2.6.1.5, 2.6.1.57
   L-Tyrosine + 2-Oxoglutarate ⇌ p-hydroxyphenylpyruvate + L-Glutamate  (cytosol)
   Genes: cku:UL82_00420 or ecas:ECBG_00101 or mdv:C5Q96_00430 or pfu:PF0522

2. Menf (rxn19940_c), EC 5.4.4.2, 5.4.99.6
   Chorismate ⇌ Isochorismate  (cytosol)
   Genes: ega:AL523_00645

3. Sephchc Synthase (rxn17648_c), EC 2.2.1.9
   2-Oxoglutarate + H+ + Isochorismate → CO2 + 2-Succinyl-5-enolpyruvyl-6-hydroxy-3-cyclohexene-1-carboxylate  (cytosol)
   Genes: ecas:ECBG_02739

4. 5-Enolpyruvoyl-6-Hydroxy-2-Succinylcyclohex-3-Ene-1-Carboxylate Pyruvate-Lyase [(1R,6R)-6-Hydroxy-2-Succinylcyclohexa-2,4-Diene-1-Carboxylate-Forming] (rxn25492_c), EC 4.2.99.20
   2-Succinyl-5-enolpyruvyl-6-hydroxy-3-cyclohexene-1-carboxylate → Pyruvate + SHCHC  (cytosol)
   Genes: ega:AL523_00635

5. (1R,6R)-6-hydroxy-2-succinylcyclohexa-2,4-diene-1-carboxylate hydrolyase (2-succinylbenzoate-forming) (rxn20471_c), EC 4.2.1.113
   SHCHC → Succinylbenzoate + H2O  (cytosol)
   Genes: ecas:ECBG_02741

6. O-Succinylbenzoate:CoA ligase (AMP-forming) (rxn02831_c), EC 6.2.1.26
   Succinylbenzoate + ATP + CoA → Succinylbenzoyl-CoA + PPi + AMP + H+  (cytosol)
   Genes: ega:AL523_00650

7. Naphthoate Synthase (rxn32673_c), EC 4.1.3.36
   H+ + Succinylbenzoyl-CoA ⇌ H2O + 1,4-Dihydroxy-2-naphthoyl-CoA  (cytosol)
   Genes: ega:AL523_00655

8. 1,4-dihydroxy-2-naphthoyl-CoA hydrolase (rxn25494_c), EC 3.1.2.28
   1,4-Dihydroxy-2-naphthoyl-CoA + H2O → CoA + H+ + 1-4-Dihydroxy-2-naphthoate  (cytosol)
   Genes: ega:AL523_00660

9. rxn04673 (rxn04673_c), EC 2.5.1.-
   1-4-Dihydroxy-2-naphthoate + Phytyl diphosphate → Demethylphylloquinone + CO2 + PPi + 2 H+  (cytosol)
   Genes: ega:AL523_04580 or ega:AL523_05450

10. rxn04674 (rxn04674_c), EC 2.1.1.163
   S-Adenosyl-L-methionine + Demethylphylloquinone → Vitamin K1 + S-Adenosyl-homocysteine + H+  (cytosol)
   Genes: tra:Trad_1207 or efc:EFAU004_02307

11. R05614 (rxn32357_c), EC 2.1.1.64
   2-Octaprenyl-3-methyl-5-hydroxy-6-methoxy-1,4-benzoquinone + S-Adenosyl-L-methionine ⇌ Ubiquinone-8 + S-Adenosyl-homocysteine + 3 H+  (cytosol)
   Genes: dol:Dole_3189 or dmd:dcmb_650

12. S-Adenosyl-L-Methionine:3-(All-Trans-Octaprenyl)Benzene-1,2-Diol 2-O-Methyltransferase (rxn03395_c), EC 2.1.1.222
   2-Octaprenyl-6-hydroxyphenol + S-Adenosyl-L-methionine ⇌ 2-Octaprenyl-6-methoxyphenol + S-Adenosyl-homocysteine + H+  (cytosol)
   Genes: dol:Dole_3189 or dmd:dcmb_650

13. S-Adenosyl-L-Methionine:3-Polyprenylcatechol 1-O-Methyltransferase; (rxn33220_c), EC 2.1.1.-, 2.1.1.222
   3-Polyprenylcatechol + S-Adenosyl-L-methionine ⇌ 2-Polyprenyl-6-methoxyphenol + S-Adenosyl-homocysteine + H+  (cytosol)
   Genes: dol:Dole_3189 or dmd:dcmb_650

14. R08781 (rxn15785_c), EC 2.1.1.114, 2.1.1.64
   2-Polyprenyl-3-methyl-5-hydroxy-6-methoxy-1,4-benzoquinone + S-Adenosyl-L-methionine ⇌ S-Adenosyl-homocysteine + Q  (cytosol)
   Genes: dol:Dole_3189 or dmd:dcmb_650

15. R08774 (rxn15783_c), EC 2.1.1.201
   2-Polyprenyl-6-methoxy-1,4-benzoquinone + S-Adenosyl-L-methionine ⇌ 2-Polyprenyl-3-methyl-6-methoxy-1,4-benzoquinone + S-Adenosyl-homocysteine + H+  (cytosol)
   Genes: tra:Trad_1207 or efc:EFAU004_02307

16. S-Adenosyl-L-Methione:Demethylmenaquinone Methyltransferase (rxn06831_c), EC 2.1.1.163
   S-Adenosyl-L-methionine + 2dmmq7 ⇌ S-Adenosyl-homocysteine + H+ + mql7  (cytosol)
   Genes: tra:Trad_1207 or efc:EFAU004_02307

17. S-adenosyl-L-methione:demethylmenaquinol methyltransferase (rxn16584_c), EC 2.1.1.163
   Demethylmenaquinol + S-Adenosyl-L-methionine ⇌ S-Adenosyl-homocysteine + H+ + Menaquinol  (cytosol)
   Genes: tra:Trad_1207 or efc:EFAU004_02307

18. Nadh:Menaquinone Oxidoreductase (rxn11156_c), EC 1.6.5.2
   mql7 + NADH + H+ ⇌ Menaquinol + NAD  (cytosol)
   Genes: csb:CLSA_c33590

19. R07502 (rxn23798_c), EC 5.5.1.24
   2,3-Dimethyl-5-phytylquinol → gamma-Tocopherol  (cytosol)
   Genes: ega:AL523_09215

20. R07503 (rxn23799_c)
   2-Methyl-6-phytylquinol → delta-Tocopherol  (cytosol)
   Genes: ega:AL523_09215

21. rxn03397_c, EC 2.1.1.201
   2-Octaprenyl-6-methoxy-1,4-benzoquinone + S-Adenosyl-L-methionine → 2-Octaprenyl-3-methyl-6-methoxy-1,4-benzoquinone + S-Adenosyl-homocysteine + H+  (cytosol)
   Genes: tra:Trad_1207 or efc:EFAU004_02307

22. 4-Hydroxybenzoyl-CoA hydrolase (rxn00965_c), EC 3.1.2.23
   4-Hydroxybenzoyl-CoA + H2O → 4-Hydroxybenzoate + CoA + H+  (cytosol)
   Genes: agl:PYTT_2552